Lactobacillus plantarum strain DietG20.2.2_EE (Tjmoutinho/Lactobacillus): Biosynthesis of unsaturated fatty acids
Organism: Lactiplantibacillus plantarum
10 reactions and 1 gene.
The model file names no subsystems; reactions are grouped by the subsystem or pathway that their identifiers have in BiGG, VMH, KEGG or MetaCyc, so a group may be only a fragment of its pathway.

reaction | equation | compartment | EC | gene rule | PMID
rxn11713 | H2O + alpha-Linolenoyl-CoA <-> CoA + 2 H+ + Linolenate | cytosol | 3.1.2.2 | 1590_._615_._peg_._1926 | -
rxn11714 | H2O + (5Z,8Z,11Z,14Z,17Z)-Icosapentaenoyl-CoA <-> CoA + 2 H+ + Eicosapentaenoic acid | cytosol | 3.1.2.2 | 1590_._615_._peg_._1926 | -
Linoleoyl-CoA hydrolase | H2O + Linoleoyl-CoA <-> CoA + 2 H+ + Linoleate | cytosol | 3.1.2.-, 3.1.2.2 | 1590_._615_._peg_._1926 | -
Oleoyl-CoA hydrolase | H2O + Oleoyl-CoA <-> CoA + 2 H+ + Oleate | cytosol | 3.1.2.-, 3.1.2.2 | 1590_._615_._peg_._1926 | -
rxn11718 | H2O + Arachidonyl-CoA <-> CoA + 2 H+ + Arachidonate | cytosol | 3.1.2.2 | 1590_._615_._peg_._1926 | -
Icosanoyl-CoA hydrolase | H2O + Icosanoyl-CoA <-> CoA + 2 H+ + Arachidic acid | cytosol | 3.1.2.2 | 1590_._615_._peg_._1926 | -
rxn11715 | H2O + (4Z,7Z,10Z,13Z,16Z,19Z)-Docosahexaenoyl-CoA <-> CoA + 2 H+ + Docosahexaenoic acid | cytosol | 3.1.2.2 | 1590_._615_._peg_._1926 | -
Stearoyl-CoA hydrolase | H2O + strcoa <-> CoA + H+ + ocdca | cytosol | 3.1.2.2 | 1590_._615_._peg_._1926 | -
rxn11717 | H2O + 8,11,14-Icosatrienoyl-CoA <-> CoA + 2 H+ + 8,11,14-Icosatrienoate | cytosol | 3.1.2.2 | 1590_._615_._peg_._1926 | -
rxn11716 | H2O + gamma-Linolenoyl-CoA <-> CoA + 2 H+ + Gamolenic acid | cytosol | 3.1.2.2 | 1590_._615_._peg_._1926 | -